One subsystem of B_wexlerae (DriesClose/Validation-PaRMMoSaHN), a genome-scale metabolic model of an organism or community that the file does not name: 6 reactions and 2 genes.

- NADP + OPC-8:0 <-> H+ + NADPH + 12-OPDA in the cytosol. 8-[(1R,2R)-3-oxo-2-{(Z)-pent-2-enyl}cyclopentyl]octanoate:NADP+ 4-oxidoreductase (EC 1.3.1.42), encoded by KMAKEL_21550.
- H+ + O2 + strcoa -> H2O2 + (2E)-Octadecenoyl-CoA in the cytosol. acyl-CoA oxidase (octadecanoyl-CoA), peroxisomal (EC 1.3.3.6), encoded by KMAKEL_15255.
- O2 + Palmitoyl-CoA -> H2O2 + (2E)-Hexadecenoyl-CoA in the cytosol. acyl-CoA oxidase (hexadecanoyl-CoA), peroxisomal (EC 1.3.3.6), encoded by KMAKEL_15255.
- O2 + Myristoyl-CoA -> H2O2 + (2E)-Tetradecenoyl-CoA in the cytosol. acyl-CoA oxidase (EC 1.3.3.6), encoded by KMAKEL_15255.
- O2 + Lauroyl-CoA -> H2O2 + (2E)-Dodecenoyl-CoA in the cytosol. acyl-CoA oxidase (dodecanoyl-CoA), peroxisomal (EC 1.3.3.6), encoded by KMAKEL_15255.
- O2 + Decanoyl-CoA -> H2O2 + (2E)-Decenoyl-CoA in the cytosol. acyl-CoA oxidase (decanoyl-CoA), peroxisomal (EC 1.3.3.6), encoded by KMAKEL_15255.

Subsystem: jasmonic acid biosynthesis